filtered-Reactions.tbl (DriesClose/Validation-PaRMMoSaHN): FUCDEGRA-NP
Organism: an organism or community that the file does not name
4 reactions and 1 gene.

1. 1,2-Ethanediol:NAD+ oxidoreductase (rxn01305_c0), EC 1.1.1.77
   NAD + 1,2-Ethanediol <=> H+ + NADH + Glycolaldehyde  (cytosol)
   Genes: KDHFCO_12640

2. Propane-1,2-diol:NAD+ oxidoreductase (rxn01615_c0), EC 1.1.1.77
   NAD + 1,2-Propanediol <=> H+ + NADH + L-Lactaldehyde  (cytosol)
   Genes: KDHFCO_12640

3. (S)-Propane-1,2-diol:NAD+ oxidoreductase (rxn15317_c0), EC 1.1.1.77
   NAD + (2S)-propane-1,2-diol <=> H+ + NADH + L-Lactaldehyde  (cytosol)
   Genes: KDHFCO_12640

4. (R)-Propane-1,2-diol:NAD+ oxidoreductase (rxn02209_c0), EC 1.1.1.77
   NAD + (R)-1,2-Propanediol <=> H+ + NADH + D-Lactaldehyde  (cytosol)
   Genes: KDHFCO_12640